One subsystem of AGORA2 Salmonella enterica subsp enterica serovar Montevideo str 29N, a genome-scale metabolic model of Salmonella enterica subsp enterica serovar Montevideo str 29N, version 2.01: 6 reactions and 4 genes.

reaction | equation | compartment | EC | gene rule | PMID
UDP-apiose:apigenin 7-O-beta-D-glucoside 2-O-beta-D-apiofuranosyltransferase | Apigenin 7-O-beta-D-glucoside + UDP-apiose <=> Apigenin 7-O-[beta-D-apiosyl-(1->2)-beta-D-glucoside] + proton + UDP | cytosol | - | SEEM29N_RS34775 | -
arabinotriose arabinosidase, periplasmatic | Arabinotriose + 2 Water => 3 L-arabinose | periplasm | - | - | -
ATP:L-arabinose 1-phosphotransferase | L-arabinose + ATP <=> ADP + beta-L-Arabinose 1-phosphate | cytosol | - | WP_000143979.1 or SEEM29N_RS23455 | -
a-galactosidase (melibiose) | Water + Melibiose => D-Galactose + D-glucose | cytosol | 3.2.1.22 | SEEM29N_RS28260 | -
a-galactosidase (stachyose) | Water + Stachyose <=> D-Galactose + Raffinose | cytosol | 3.2.1.22 | SEEM29N_RS28260 | -
Raffinose galactohydrolase | Water + Raffinose => D-Galactose + Sucrose | cytosol | 3.2.1.22 | SEEM29N_RS28260 | -

Subsystem: Plant polysaccharide degradation